A KEGG organism pathway
Organism: Aythya fuligula (tufted duck) (Eukaryotes > Animals > Birds > Anseriformes) (part 12 of 13)
Derived from the reference map by orthology, which does not show that the pathway is active here.

[Further reactions]
CMP-N-trimethyl-2-aminoethylphosphonate <=> Diacylglyceryl-N-trimethyl-2-aminoethylphosphonate. CMP-N-trimethyl-2-aminoethylphosphonate + 1,2-Diacyl-sn-glycerol <=> CMP + Diacylglyceryl-N-trimethyl-2-aminoethylphosphonate (R04922, EC 2.7.8.2). Catalysed by diacylglycerol cholinephosphotransferase: CHPT1; choline/ethanolamine phosphotransferase: CEPT1.
beta-D-Fructose 2,6-bisphosphate <=> beta-D-Fructose 6-phosphate. beta-D-Fructose 2,6-bisphosphate + H2O <=> beta-D-Fructose 6-phosphate + Orthophosphate (R02731, EC 3.1.3.46). Catalysed by 6-phosphofructo-2-kinase / fructose-2,6-biphosphatase 3: PFKFB3 (116499044); fructose-2,6-bisphosphatase: TIGAR (116499773).
beta-D-Fructose 6-phosphate <=> alpha-D-Glucose 6-phosphate. alpha-D-Glucose 6-phosphate <=> beta-D-Fructose 6-phosphate (R02740, EC 5.3.1.9). Catalysed by glucose-6-phosphate isomerase: GPI.
2-Deoxy-D-ribose 1-phosphate <=> 2-Deoxy-D-ribose 5-phosphate (R02749, EC 5.4.2.7). Catalysed by phosphoglucomutase / phosphopentomutase: PGM2.
2-Deoxy-D-ribose 5-phosphate <=> D-Glyceraldehyde 3-phosphate. 2-Deoxy-D-ribose 5-phosphate <=> D-Glyceraldehyde 3-phosphate + Acetaldehyde (R01066, EC 4.1.2.4). Catalysed by deoxyribose-phosphate aldolase: DERA (116501856).
2-Deoxy-D-ribose 5-phosphate <=> Deoxyribose. 2-Deoxy-D-ribose 5-phosphate + ADP <=> Deoxyribose + ATP (R02750, EC 2.7.1.15). Catalysed by ribokinase: RBKS.
3-Oxoacyl-[acyl-carrier protein] <=> (3R)-3-Hydroxyacyl-[acyl-carrier protein]. (3R)-3-Hydroxyacyl-[acyl-carrier protein] + NADP+ <=> 3-Oxoacyl-[acyl-carrier protein] + NADPH + H+ (R02767, EC 1.1.1.-). Catalysed by carbonyl reductase 4 / 3-oxoacyl-[acyl-carrier protein] reductase beta subunit: CBR4.
(3R)-3-Hydroxyacyl-[acyl-carrier protein] <=> trans-2,3-Dehydroacyl-[acyl-carrier protein]. (3R)-3-Hydroxyacyl-[acyl-carrier protein] <=> trans-2,3-Dehydroacyl-[acyl-carrier protein] + H2O (R10208, EC 4.2.1.-). Catalysed by 3-hydroxyacyl-thioester dehydratase, animal type: HTD2.
P1,P4-Bis(5'-xanthosyl) tetraphosphate <=> XTP. P1,P4-Bis(5'-xanthosyl) tetraphosphate + H2O <=> XTP + Xanthosine 5'-phosphate (R02805, EC 3.6.1.17). Catalysed by bis(5'-nucleosidyl)-tetraphosphatase: NUDT2.
XTP <=> Xanthosine 5'-phosphate. XTP + H2O <=> Xanthosine 5'-phosphate + Diphosphate (R02720, EC 3.6.1.66). Catalysed by XTP/dITP diphosphohydrolase: ITPA.
5-Hydroxyindoleacetaldehyde <=> Serotonin. Serotonin + H2O + Oxygen <=> 5-Hydroxyindoleacetaldehyde + Ammonia + Hydrogen peroxide (R02908, EC 1.4.3.4). Catalysed by monoamine oxidase: 116487930, 116497301.
Pantetheine <=> Pantetheine 4'-phosphate. ATP + Pantetheine <=> ADP + Pantetheine 4'-phosphate (R02971, EC 2.7.1.33). Catalysed by type II pantothenate kinase: PANK2, PANK1, PANK3.
Pantetheine <=> Pantothenate. Pantetheine + H2O <=> Pantothenate + Cysteamine (R02973, EC 3.5.1.92). Catalysed by pantetheine hydrolase: 116487964, 116488055.
Leukotriene B4 <=> Leukotriene A4. Leukotriene A4 + H2O <=> Leukotriene B4 (R03057, EC 3.3.2.6). Catalysed by leukotriene-A4 hydrolase: LTA4H (116501459).
Leukotriene A4 <=> 5(S)-HPETE. 5(S)-HPETE <=> Leukotriene A4 + H2O (R03058, EC 1.13.11.34). Catalysed by arachidonate 5-lipoxygenase: ALOX5 (116491605).
5(S)-HPETE <=> Arachidonate. Arachidonate + Oxygen <=> 5(S)-HPETE (R01595, EC 1.13.11.34). Catalysed by arachidonate 5-lipoxygenase: ALOX5.
5(S)-HPETE <=> 5(S)-HETE. 2 Glutathione + 5(S)-HPETE <=> Glutathione disulfide + 5(S)-HETE + H2O (R07034, EC 1.11.1.12). Catalysed by phospholipid-hydroperoxide glutathione peroxidase: GPX4.
Leukotriene C4 <=> Leukotriene A4. Leukotriene A4 + Glutathione <=> Leukotriene C4 (R03059, EC 4.4.1.20). Catalysed by leukotriene-C4 synthase: 116494761, 116494904.
3-Mercaptolactate <=> Mercaptopyruvate. 3-Mercaptolactate + NAD+ <=> Mercaptopyruvate + NADH + H+ (R03104, EC 1.1.1.27). Catalysed by L-lactate dehydrogenase: LDHA, LDHB.
N-Formyl-L-aspartate <=> L-Aspartate. N-Formyl-L-aspartate + H2O <=> Formate + L-Aspartate (R00526, EC 3.5.1.15). Catalysed by aspartoacylase: ASPA.
4-Trimethylammoniobutanal <=> 4-Trimethylammoniobutanoate. 4-Trimethylammoniobutanal + NAD+ + H2O <=> 4-Trimethylammoniobutanoate + NADH + H+ (R03283, EC 1.2.1.3, 1.2.1.47). Catalysed by aldehyde dehydrogenase (NAD+): ALDH2, 116497197, 116497198; aldehyde dehydrogenase family 9 member A1: ALDH9A1; aldehyde dehydrogenase family 7 member A1: ALDH7A1.
4-Trimethylammoniobutanoate <=> Carnitine. 4-Trimethylammoniobutanoate + 2-Oxoglutarate + Oxygen <=> Carnitine + Succinate + CO2 (R02397, EC 1.14.11.1). Catalysed by gamma-butyrobetaine dioxygenase: BBOX1 (116490281).
Pseudouridine <=> Pseudouridine 5'-phosphate. ATP + Pseudouridine <=> ADP + Pseudouridine 5'-phosphate (R03315, EC 2.7.1.83). Catalysed by pseudouridylate synthase / pseudouridine kinase: 116500621.
D-myo-Inositol 1,3-bisphosphate <=> Inositol 1-phosphate. D-myo-Inositol 1,3-bisphosphate + H2O <=> Inositol 1-phosphate + Orthophosphate (R03330, EC 3.1.3.64). Catalysed by myotubularin: MTM1.
Protein lysine <=> Procollagen 5-hydroxy-L-lysine. Protein lysine + 2-Oxoglutarate + Oxygen <=> Procollagen 5-hydroxy-L-lysine + Succinate + CO2 (R03376, EC 1.14.11.4). Catalysed by procollagen-lysine,2-oxoglutarate 5-dioxygenase 1: PLOD1 (116497576); procollagen-lysine,2-oxoglutarate 5-dioxygenase 2: PLOD2 (116492412).
Procollagen 5-hydroxy-L-lysine <=> 5-(D-Galactosyloxy)-L-lysine-procollagen. UDP-alpha-D-galactose + Procollagen 5-hydroxy-L-lysine <=> UDP + 5-(D-Galactosyloxy)-L-lysine-procollagen (R03380, EC 2.4.1.50). Catalysed by collagen beta-1,O-galactosyltransferase: COLGALT2 (116491994).
L-Hydroxylysine <=> 5-Phosphooxy-L-lysine. GTP + L-Hydroxylysine <=> GDP + 5-Phosphooxy-L-lysine (R03378, EC 2.7.1.81). Catalysed by hydroxylysine kinase: HYKK (116493319).
5-Phosphooxy-L-lysine <=> L-2-Aminoadipate 6-semialdehyde. 5-Phosphooxy-L-lysine + H2O <=> L-2-Aminoadipate 6-semialdehyde + Ammonia + Orthophosphate (R10270, EC 4.2.3.134). Catalysed by 5-phosphonooxy-L-lysine phospho-lyase: PHYKPL (116495029).
1-(1-Alkenyl)-sn-glycero-3-phosphoethanolamine <=> sn-Glycero-3-phosphoethanolamine. 1-(1-Alkenyl)-sn-glycero-3-phosphoethanolamine + H2O <=> Aldehyde + sn-Glycero-3-phosphoethanolamine (R03415, EC 3.3.2.2). Catalysed by alkenylglycerophosphocholine hydrolase: TMEM86A (116489520).
N6,N6,N6-Trimethyl-L-lysine <=> (3S)-3-Hydroxy-N6,N6,N6-trimethyl-L-lysine. N6,N6,N6-Trimethyl-L-lysine + 2-Oxoglutarate + Oxygen <=> (3S)-3-Hydroxy-N6,N6,N6-trimethyl-L-lysine + Succinate + CO2 (R03451, EC 1.14.11.8). Catalysed by trimethyllysine dioxygenase: TMLHE (116494449).
1D-myo-Inositol 3,4,5,6-tetrakisphosphate <=> 1D-myo-Inositol 1,3,4,5,6-pentakisphosphate. ATP + 1D-myo-Inositol 3,4,5,6-tetrakisphosphate <=> ADP + 1D-myo-Inositol 1,3,4,5,6-pentakisphosphate (R03479, EC 2.7.1.134). Catalysed by inositol-1,3,4-trisphosphate 5/6-kinase / inositol-tetrakisphosphate 1-kinase: ITPK1.
Phylloquinone <=> Vitamin K1 epoxide. Phylloquinone + Oxidized dithiothreitol + H2O <=> Vitamin K1 epoxide + Dithiothreitol (R03511, EC 1.17.4.4). Catalysed by vitamin-K-epoxide reductase (warfarin-sensitive): VKORC1L1 (116497308).
Vitamin K1 epoxide <=> Phylloquinol. Gla protein + Vitamin K1 epoxide + H2O <=> Gla protein precursor + Phylloquinol + CO2 + Oxygen (R05144, EC 4.1.1.90). Catalysed by vitamin K-dependent gamma-carboxylase: GGCX (116499300).
2-Hydroxyglutarate <=> 2-Oxoglutarate. 2-Hydroxyglutarate + FAD <=> 2-Oxoglutarate + FADH2 (R03534, EC 1.1.99.2). Catalysed by 2-hydroxyglutarate dehydrogenase: L2HGDH (116489445).
Carbamate <=> Carbamoyl phosphate. ATP + Carbamate <=> ADP + Carbamoyl phosphate (R01395, EC 6.3.5.5). Catalysed by carbamoyl-phosphate synthase / aspartate carbamoyltransferase / dihydroorotase: CAD.
L-Selenocysteine <=> L-Alanine + Hydrogen selenide. L-Selenocysteine + Reduced acceptor <=> Hydrogen selenide + L-Alanine + Acceptor (R03599, EC 4.4.1.16). Catalysed by selenocysteine lyase: SCLY (116492573).
Hydrogen selenide <=> Selenophosphoric acid. ATP + Hydrogen selenide + H2O <=> AMP + Selenophosphoric acid + Orthophosphate (R03595, EC 2.7.9.3). Catalysed by selenide, water dikinase: SEPHS1 (116500655).
Selenophosphoric acid <=> L-Selenocysteinyl-tRNA(Sec). O-Phosphoseryl-tRNA(Sec) + Selenophosphoric acid + H2O <=> L-Selenocysteinyl-tRNA(Sec) + 2 Orthophosphate (R08224, EC 2.9.1.2). Catalysed by O-phospho-L-seryl-tRNASec:L-selenocysteinyl-tRNA synthase: SEPSECS (116488821).
Linoleate <=> Phosphatidylcholine. Phosphatidylcholine + H2O <=> 1-Acyl-sn-glycero-3-phosphocholine + Linoleate (R07064, EC 3.1.1.4). Catalysed by secretory phospholipase A2: PLA2G12A, PLA2G12B, 116495374, PLA2G1B, 116497489, 116497709, 116497738, 116502386; cytosolic phospholipase A2: 116489567, 116489876, 116489886, 116489887, 116489921, PLA2G4F, 116490054, 116490067, PLA2G4A, PLA2G4C; calcium-independent phospholipase A2: PLA2G6.
Glutaminyl-tRNA <=> L-Glutamine. ATP + L-Glutamine + tRNA(Gln) <=> AMP + Diphosphate + Glutaminyl-tRNA (R03652, EC 6.1.1.18). Catalysed by glutaminyl-tRNA synthetase: QARS1 (116493231).
L-Dopachrome <=> 5,6-Dihydroxyindole-2-carboxylate (R03673, EC 5.3.3.12). Catalysed by dopachrome tautomerase: DCT (116499607).
5,6-Dihydroxyindole-2-carboxylate <=> 5,6-Indolequinone-2-carboxylic acid. 2 5,6-Dihydroxyindole-2-carboxylate + Oxygen <=> 2 5,6-Indolequinone-2-carboxylic acid + 2 H2O (R08965, EC 1.14.18.-). Catalysed by tyrosinase-related protein 1: TYRP1 (116500886).
5,6-Dihydroxyindole <=> Indole-5,6-quinone. 2 5,6-Dihydroxyindole + Oxygen <=> 2 Indole-5,6-quinone + 2 H2O (R04884, EC 1.14.18.1). Catalysed by tyrosinase: TYR.
Aminoacetone <=> Methylglyoxal. Aminoacetone + H2O + Oxygen <=> Methylglyoxal + Ammonia + Hydrogen peroxide (R02529, EC 1.4.3.21, 1.4.3.4). Catalysed by monoamine oxidase: 116487930, 116497301; primary-amine oxidase: 116498264, 116498624.
Linoleoyl-CoA <=> gamma-Linolenoyl-CoA. Linoleoyl-CoA + 2 Ferrocytochrome b5 + Oxygen + 2 H+ <=> gamma-Linolenoyl-CoA + 2 Ferricytochrome b5 + 2 H2O (R03814, EC 1.14.19.3). Catalysed by acyl-CoA 6-desaturase (Delta-6 desaturase): FADS2 (116489695).
Phylloquinone <=> Phylloquinol. Phylloquinone + NADH + H+ <=> Phylloquinol + NAD+ (R03816, EC 1.6.5.2). Catalysed by NAD(P)H dehydrogenase (quinone): NQO1.
Tryparedoxin <=> Tryparedoxin disulfide. 2'-Deoxyribonucleoside diphosphate + Tryparedoxin disulfide + H2O <=> Ribonucleoside diphosphate + Tryparedoxin (R08363, EC 1.17.4.1). Catalysed by ribonucleoside-diphosphate reductase subunit M1: RRM1; ribonucleoside-diphosphate reductase subunit M2: RRM2B, RRM2.
Protein lysine <=> Protein N6-methyl-L-lysine. Protein lysine + S-Adenosyl-L-methionine <=> Protein N6-methyl-L-lysine + S-Adenosyl-L-homocysteine (R03875, EC 2.1.1.354, 2.1.1.355, 2.1.1.356, 2.1.1.357, 2.1.1.359, 2.1.1.360, 2.1.1.361, 2.1.1.364, 2.1.1.367, 2.1.1.370, 2.1.1.371, 2.1.1.60). Catalysed by [histone H3]-lysine9 N-methyltransferase (ecotropic virus integration site 1 protein): MECOM (116492753); [histone H3]-lysine4 N-trimethyltransferase ASH1L: ASH1L (116499662); [histone H3]-lysine4 N-trimethyltransferase MLL1: KMT2A (116497834); [histone H3]-lysine4 N-trimethyltransferase MLL2: KMT2D (116499959); [histone H3]-lysine4 N-trimethyltransferase MLL3: KMT2C (116485841); [histone H3]-lysine4 N-trimethyltransferase MLL5: KMT2E (116501490); [histone H3]-lysine9 N-trimethyltransferase SUV39H: SUV39H1 (116501666), SUV39H2 (116502296); [histone H3]-lysine9 N-trimethyltransferase EHMT: EHMT1 (116496806); [histone H3]-lysine4 N-trimethyltransferase SETD1: SETD1B (116496232); [histone H3]-lysine36 N-trimethyltransferase: SETD2 (116486033); [histone H3]-lysine36 N-dimethyltransferase NSD2: NSD2 (116488651); [histone H3]-lysine4 N-dimethyltransferase / [histone H3]-lysine27 N-dimethyltransferase: NSD3 (116499346); [histone H3]-lysine4/36 N-trimethyltransferase SMYD: SMYD3 (116487727), SMYD2 (116487905), SMYD1 (116489194); [histone H3]-lysine79 N-trimethyltransferase: DOT1L (116498985); [histone H4]-lysine20 N-methyltransferase SETD8: KMT5A (116495994); [histone H3]-lysine27 N-trimethyltransferase EZH2: EZH2 (116486423); [histone H3]-lysine4 N-methyltransferase: SETD7 (116488501); [histone H3]-lysine9 N-trimethyltransferase PRDM2: PRDM2 (116497500); [histone H3]-lysine36 N-dimethyltransferase SETMAR: 116493134; [histone H3]-lysine36 N-dimethyltransferase NSD1: NSD1 (116494972); [histone H3]-lysine27 N-trimethyltransferase EZH1: EZH1 (116498539); [histone H3]-lysine9 N-trimethyltransferase SETDB2: 116500647; calmodulin-lysine N-methyltransferase: CAMKMT (116487447); [histone H4]-lysine20 N-methyltransferase PRDM6: PRDM6 (116501112); [histone H3]-lysine9 N-methyltransferase: PRDM16 (116497539).
Protein N6-methyl-L-lysine <=> Protein N6,N6-dimethyl-L-lysine. S-Adenosyl-L-methionine + Protein N6-methyl-L-lysine <=> S-Adenosyl-L-homocysteine + Protein N6,N6-dimethyl-L-lysine (R04866, EC 2.1.1.354, 2.1.1.355, 2.1.1.356, 2.1.1.357, 2.1.1.359, 2.1.1.360, 2.1.1.362, 2.1.1.370, 2.1.1.371, 2.1.1.60). Catalysed by [histone H3]-lysine4 N-trimethyltransferase ASH1L: ASH1L; [histone H3]-lysine4 N-trimethyltransferase MLL1: KMT2A; [histone H3]-lysine4 N-trimethyltransferase MLL2: KMT2D; [histone H3]-lysine4 N-trimethyltransferase MLL3: KMT2C; [histone H3]-lysine4 N-trimethyltransferase MLL5: KMT2E; [histone H3]-lysine9 N-trimethyltransferase SUV39H: SUV39H1, SUV39H2; [histone H3]-lysine9 N-trimethyltransferase EHMT: EHMT1; [histone H3]-lysine4 N-trimethyltransferase SETD1: SETD1B; [histone H3]-lysine36 N-trimethyltransferase: SETD2; [histone H3]-lysine36 N-dimethyltransferase NSD2: NSD2; [histone H3]-lysine4 N-dimethyltransferase / [histone H3]-lysine27 N-dimethyltransferase: NSD3; [histone H3]-lysine4/36 N-trimethyltransferase SMYD: SMYD3, SMYD2, SMYD1; [histone H3]-lysine79 N-trimethyltransferase: DOT1L; [histone H4]-N-methyl-L-lysine20 N-methyltransferase: KMT5B (116489780); [histone H3]-lysine27 N-trimethyltransferase EZH2: EZH2; [histone H3]-lysine9 N-trimethyltransferase PRDM2: PRDM2; [histone H3]-lysine36 N-dimethyltransferase SETMAR: 116493134; [histone H3]-lysine36 N-dimethyltransferase NSD1: NSD1; [histone H3]-lysine27 N-trimethyltransferase EZH1: EZH1; [histone H3]-lysine9 N-trimethyltransferase SETDB2: 116500647; calmodulin-lysine N-methyltransferase: CAMKMT.
Protein N6,N6-dimethyl-L-lysine <=> Protein N6,N6,N6-trimethyl-L-lysine. S-Adenosyl-L-methionine + Protein N6,N6-dimethyl-L-lysine <=> S-Adenosyl-L-homocysteine + Protein N6,N6,N6-trimethyl-L-lysine (R04867, EC 2.1.1.354, 2.1.1.355, 2.1.1.356, 2.1.1.359, 2.1.1.360, 2.1.1.366, 2.1.1.60). Catalysed by [histone H3]-lysine4 N-trimethyltransferase ASH1L: ASH1L; [histone H3]-lysine4 N-trimethyltransferase MLL1: KMT2A; [histone H3]-lysine4 N-trimethyltransferase MLL2: KMT2D; [histone H3]-lysine4 N-trimethyltransferase MLL3: KMT2C; [histone H3]-lysine4 N-trimethyltransferase MLL5: KMT2E; [histone H3]-lysine9 N-trimethyltransferase SUV39H: SUV39H1, SUV39H2; [histone H3]-lysine9 N-trimethyltransferase EHMT: EHMT1; [histone H3]-N6,N6-dimethyl-lysine9 N-methyltransferase: SETDB1 (116499648); [histone H3]-lysine4 N-trimethyltransferase SETD1: SETD1B; [histone H3]-lysine36 N-trimethyltransferase: SETD2; [histone H3]-lysine36 N-dimethyltransferase NSD2: NSD2; [histone H3]-lysine4 N-dimethyltransferase / [histone H3]-lysine27 N-dimethyltransferase: NSD3; [histone H3]-lysine4/36 N-trimethyltransferase SMYD: SMYD3, SMYD2, SMYD1; [histone H3]-lysine79 N-trimethyltransferase: DOT1L; [histone H3]-lysine27 N-trimethyltransferase EZH2: EZH2; [histone H3]-lysine9 N-trimethyltransferase PRDM2: PRDM2; [histone H3]-lysine36 N-dimethyltransferase NSD1: NSD1; [histone H3]-lysine27 N-trimethyltransferase EZH1: EZH1; [histone H3]-lysine9 N-trimethyltransferase SETDB2: 116500647; calmodulin-lysine N-methyltransferase: CAMKMT.
Glutaminyl-tRNA <=> L-Glutamyl-tRNA(Gln). Glutaminyl-tRNA + L-Glutamate + Orthophosphate + ADP <=> L-Glutamyl-tRNA(Gln) + L-Glutamine + ATP + H2O (R03905, EC 6.3.5.7). Catalysed by aspartyl-tRNA(Asn)/glutamyl-tRNA(Gln) amidotransferase subunit A: QRSL1 (116487966); aspartyl-tRNA(Asn)/glutamyl-tRNA(Gln) amidotransferase subunit B: GATB (116488590); aspartyl-tRNA(Asn)/glutamyl-tRNA(Gln) amidotransferase subunit C: GATC (116496085).
Chondroitin <=> Dermatan (R04104, EC 5.1.3.19). Catalysed by chondroitin-glucuronate 5-epimerase: DSEL (116486495), DSE (116488280).
3-Hydroxyisovaleryl-CoA <=> 3-Methylcrotonyl-CoA. 3-Hydroxyisovaleryl-CoA <=> 3-Methylcrotonyl-CoA + H2O (R04137, EC 4.2.1.17). Catalysed by enoyl-CoA hydratase: ECHS1; enoyl-CoA hydratase / 3-hydroxyacyl-CoA dehydrogenase / 3,2-trans-enoyl-CoA isomerase: EHHADH; enoyl-CoA hydratase / long-chain 3-hydroxyacyl-CoA dehydrogenase: HADHA.
2-Acyl-1-alkyl-sn-glycero-3-phosphate <=> 1-Alkyl-2-acylglycerol. 2-Acyl-1-alkyl-sn-glycero-3-phosphate + H2O <=> 1-Alkyl-2-acylglycerol + Orthophosphate (R04162, EC 3.1.3.4). Catalysed by phospholipid phosphatase: PLPP3, PLPP2, PLPP1.
Globoside <=> alpha-D-Galactosyl-(1->4)-beta-D-galactosyl-(1->4)-beta-D-glucosyl-(1<->1)-ceramide. alpha-D-Galactosyl-(1->4)-beta-D-galactosyl-(1->4)-beta-D-glucosyl-(1<->1)-ceramide + N-Acetyl-D-galactosamine <=> Globoside + H2O (R04184, EC 3.2.1.52). Catalysed by hexosaminidase: HEXA, HEXB.
alpha-D-Galactosyl-(1->4)-beta-D-galactosyl-(1->4)-beta-D-glucosyl-(1<->1)-ceramide <=> Lactosylceramide. alpha-D-Galactosyl-(1->4)-beta-D-galactosyl-(1->4)-beta-D-glucosyl-(1<->1)-ceramide + H2O <=> D-Galactose + Lactosylceramide (R03618, EC 3.2.1.22). Catalysed by alpha-galactosidase: GLA.
(2S,3S)-3-Hydroxy-2-methylbutanoyl-CoA <=> 2-Methylacetoacetyl-CoA. (2S,3S)-3-Hydroxy-2-methylbutanoyl-CoA + NAD+ <=> 2-Methylacetoacetyl-CoA + NADH + H+ (R04203, EC 1.1.1.35). Catalysed by 3-hydroxyacyl-CoA dehydrogenase: HADH; enoyl-CoA hydratase / 3-hydroxyacyl-CoA dehydrogenase / 3,2-trans-enoyl-CoA isomerase: EHHADH.
(2S,3S)-3-Hydroxy-2-methylbutanoyl-CoA <=> 2-Methylbut-2-enoyl-CoA. (2S,3S)-3-Hydroxy-2-methylbutanoyl-CoA <=> 2-Methylbut-2-enoyl-CoA + H2O (R04204, EC 4.2.1.17). Catalysed by enoyl-CoA hydratase: ECHS1; enoyl-CoA hydratase / 3-hydroxyacyl-CoA dehydrogenase / 3,2-trans-enoyl-CoA isomerase: EHHADH; enoyl-CoA hydratase / long-chain 3-hydroxyacyl-CoA dehydrogenase: HADHA.
2-Methylbut-2-enoyl-CoA <=> (S)-2-Methylbutanoyl-CoA. (S)-2-Methylbutanoyl-CoA + Acceptor <=> 2-Methylbut-2-enoyl-CoA + Reduced acceptor (R03172, EC 1.3.8.1, 1.3.8.5, 1.3.8.7). Catalysed by butyryl-CoA dehydrogenase: ACADS; acyl-CoA dehydrogenase: ACADM; short-chain 2-methylacyl-CoA dehydrogenase: ACADSB.
2-Aminoethylphosphonate <=> CMP-2-aminoethylphosphonate. CTP + 2-Aminoethylphosphonate <=> Diphosphate + CMP-2-aminoethylphosphonate (R04247, EC 2.7.7.14). Catalysed by ethanolamine-phosphate cytidylyltransferase: PCYT2.
CMP-2-aminoethylphosphonate <=> Diacylglyceryl-2-aminoethylphosphonate. CMP-2-aminoethylphosphonate + 1,2-Diacyl-sn-glycerol <=> CMP + Diacylglyceryl-2-aminoethylphosphonate (R04920, EC 2.7.8.1). Catalysed by ethanolaminephosphotransferase: 116485714, SELENOI; choline/ethanolamine phosphotransferase: CEPT1.
trans-3-Hydroxy-L-proline <=> 1-Pyrroline-2-carboxylate. trans-3-Hydroxy-L-proline <=> 1-Pyrroline-2-carboxylate + H2O (R04374, EC 4.2.1.77). Catalysed by trans-L-3-hydroxyproline dehydratase: L3HYPDH (116489961).
O-1-Alk-1-enyl-2-acyl-sn-glycero-3-phosphoethanolamine <=> 1-Alkyl-2-acylglycerophosphoethanolamine. 1-Alkyl-2-acylglycerophosphoethanolamine + 2 Ferrocytochrome b5 + Oxygen + 2 H+ <=> O-1-Alk-1-enyl-2-acyl-sn-glycero-3-phosphoethanolamine + 2 Ferricytochrome b5 + 2 H2O (R04571, EC 1.14.19.77). Catalysed by plasmanylethanolamine desaturase: PEDS1 (116495729).
O-1-Alk-1-enyl-2-acyl-sn-glycero-3-phosphoethanolamine <=> 1-Alkenyl-2-acylglycerol. O-1-Alk-1-enyl-2-acyl-sn-glycero-3-phosphoethanolamine + CMP <=> 1-Alkenyl-2-acylglycerol + CDP-ethanolamine (R07384, EC 2.7.8.1). Catalysed by ethanolaminephosphotransferase: 116485714, SELENOI; choline/ethanolamine phosphotransferase: CEPT1.
O-1-Alk-1-enyl-2-acyl-sn-glycero-3-phosphoethanolamine <=> 2-Acyl-1-(1-alkenyl)-sn-glycero-3-phosphate. O-1-Alk-1-enyl-2-acyl-sn-glycero-3-phosphoethanolamine + H2O <=> 2-Acyl-1-(1-alkenyl)-sn-glycero-3-phosphate + Ethanolamine (R07385, EC 3.1.4.4). Catalysed by phospholipase D1/2: PLD1; phospholipase D3/4: PLD4, PLD3.
Phosphatidylinositol-3,4,5-trisphosphate <=> 1-Phosphatidyl-D-myo-inositol 4,5-bisphosphate. Phosphatidylinositol-3,4,5-trisphosphate + H2O <=> 1-Phosphatidyl-D-myo-inositol 4,5-bisphosphate + Orthophosphate (R04513, EC 3.1.3.67). Catalysed by phosphatidylinositol-3,4,5-trisphosphate 3-phosphatase and dual-specificity protein phosphatase PTEN: PTEN.
Phosphatidylinositol-3,4,5-trisphosphate <=> 1-Phosphatidyl-D-myo-inositol 4,5-bisphosphate. ATP + 1-Phosphatidyl-D-myo-inositol 4,5-bisphosphate <=> ADP + Phosphatidylinositol-3,4,5-trisphosphate (R04545, EC 2.7.1.153). Catalysed by phosphatidylinositol-4,5-bisphosphate 3-kinase catalytic subunit alpha/beta/delta: PIK3CA (116492299), PIK3CB (116492415), PIK3CD (116497623); phosphatidylinositol-4,5-bisphosphate 3-kinase catalytic subunit gamma: PIK3CG (116497309).
D-Galactosyl-N-acetyl-D-galactosaminyl-(N-acetylneuraminyl)-D-galactosyl-D-glucosylceramide <=> N-Acetyl-D-galactosaminyl-(N-acetylneuraminyl)-D-galactosyl-D-glucosylceramide. D-Galactosyl-N-acetyl-D-galactosaminyl-(N-acetylneuraminyl)-D-galactosyl-D-glucosylceramide + H2O <=> N-Acetyl-D-galactosaminyl-(N-acetylneuraminyl)-D-galactosyl-D-glucosylceramide + D-Galactose (R04633, EC 3.2.1.23). Catalysed by beta-galactosidase: GLB1.
N-Acetyl-D-galactosaminyl-(N-acetylneuraminyl)-D-galactosyl-D-glucosylceramide <=> GM3. N-Acetyl-D-galactosaminyl-(N-acetylneuraminyl)-D-galactosyl-D-glucosylceramide + H2O <=> GM3 + N-Acetyl-D-galactosamine (R04586, EC 3.2.1.52). Catalysed by hexosaminidase: HEXA, HEXB.
GM3 <=> Lactosylceramide. Lactosylceramide + N-Acetylneuraminate <=> GM3 + H2O (R03491, EC 3.2.1.18). Catalysed by sialidase-2/3/4: NEU2, NEU4, NEU3.
17alpha,21-Dihydroxy-5beta-pregnane-3,11,20-trione <=> Cortisone. 17alpha,21-Dihydroxy-5beta-pregnane-3,11,20-trione + NADP+ <=> Cortisone + NADPH + H+ (R02893, EC 1.3.1.3). Catalysed by 3-oxo-5-beta-steroid 4-dehydrogenase: AKR1D1.
Dihydrocortisol <=> Cortisol. Dihydrocortisol + NADP+ <=> Cortisol + NADPH + H+ (R02841, EC 1.3.1.3). Catalysed by 3-oxo-5-beta-steroid 4-dehydrogenase: AKR1D1.
21-Deoxycortisol <=> 11beta-Hydroxyprogesterone. 21-Deoxycortisol + [Oxidized NADPH---hemoprotein reductase] + H2O <=> 11beta-Hydroxyprogesterone + [Reduced NADPH---hemoprotein reductase] + Oxygen (R04852, EC 1.14.14.19). Catalysed by steroid 17alpha-monooxygenase / 17alpha-hydroxyprogesterone deacetylase: 116491607.
5-Hydroxyindoleacetaldehyde <=> 5-Hydroxyindoleacetate. 5-Hydroxyindoleacetaldehyde + NAD+ + H2O <=> 5-Hydroxyindoleacetate + H+ + NADH (R04903, EC 1.2.1.3). Catalysed by aldehyde dehydrogenase (NAD+): ALDH2, 116497197, 116497198; aldehyde dehydrogenase family 9 member A1: ALDH9A1; aldehyde dehydrogenase family 7 member A1: ALDH7A1.
5-Hydroxyindoleacetaldehyde <=> 5-Hydroxyindoleacetate. 5-Hydroxyindoleacetaldehyde + Oxygen + H2O <=> 5-Hydroxyindoleacetate + Hydrogen peroxide (R04904, EC 1.2.3.1). Catalysed by aldehyde oxidase: AOX1.
5-Hydroxykynurenamine <=> 4,6-Dihydroxyquinoline. 5-Hydroxykynurenamine + H2O + Oxygen <=> 4,6-Dihydroxyquinoline + Ammonia + Hydrogen peroxide + H2O (R04908, EC 1.4.3.4). Catalysed by monoamine oxidase: 116487930, 116497301.
5-Hydroxykynurenamine <=> 5-Hydroxykynurenine. 5-Hydroxykynurenamine + CO2 <=> 5-Hydroxykynurenine (R04909, EC 4.1.1.28). Catalysed by aromatic-L-amino-acid/L-tryptophan decarboxylase: DDC.
Se-Methyl-L-selenocysteine <=> Methaneselenol. Se-Methyl-L-selenocysteine + H2O <=> Pyruvate + Ammonia + Methaneselenol (R09366, EC 4.4.1.1, 4.4.1.13). Catalysed by kynurenine---oxoglutarate transaminase / cysteine-S-conjugate beta-lyase / glutamine---phenylpyruvate transaminase: KYAT3, KYAT1; cystathionine gamma-lyase: CTH.
L-Selenocystathionine <=> Selenohomocysteine. L-Selenocystathionine + H2O <=> Selenohomocysteine + Ammonia + Pyruvate (R04941, EC 4.4.1.13). Catalysed by kynurenine---oxoglutarate transaminase / cysteine-S-conjugate beta-lyase / glutamine---phenylpyruvate transaminase: KYAT3, KYAT1.
Selenohomocysteine <=> L-Selenomethionine. Selenohomocysteine + 5-Methyltetrahydropteroyltri-L-glutamate <=> L-Selenomethionine + Tetrahydropteroyltri-L-glutamate (R09365, EC 2.1.1.13). Catalysed by 5-methyltetrahydrofolate--homocysteine methyltransferase: MTR.
L-Selenomethionine <=> Methaneselenol. L-Selenomethionine + H2O <=> Methaneselenol + Ammonia + 2-Oxobutanoate (R04770, EC 4.4.1.1). Catalysed by cystathionine gamma-lyase: CTH.
L-Selenomethionine <=> Selenomethionyl-tRNA(Met). ATP + L-Selenomethionine + tRNA(Met) <=> AMP + Diphosphate + Selenomethionyl-tRNA(Met) (R04773, EC 6.1.1.10). Catalysed by methionyl-tRNA synthetase: MARS2 (116494489), MARS1 (116500023).
D-Urobilinogen <=> Bilirubin beta-diglucuronide. Bilirubin beta-diglucuronide + 2 H2O + 3 Reduced acceptor <=> D-Urobilinogen + 2 D-Glucuronate + 3 Acceptor (R04979, EC 3.2.1.31). Catalysed by beta-glucuronidase: GUSB.
GA1 <=> GA2. GA1 + H2O <=> GA2 + D-Galactose (R05112, EC 3.2.1.23). Catalysed by beta-galactosidase: GLB1.
GA2 <=> Lactosylceramide. GA2 + H2O <=> Lactosylceramide + N-Acetyl-D-galactosamine (R03492, EC 3.2.1.52). Catalysed by hexosaminidase: HEXA, HEXB.
trans-3-Chloroacrylic acid <=> trans-3-Chloroallyl aldehyde. trans-3-Chloroallyl aldehyde + H2O <=> trans-3-Chloroacrylic acid + 2 H+ (R05237, EC 1.2.1.3). Catalysed by aldehyde dehydrogenase (NAD+): ALDH2, 116497197, 116497198.
trans-3-Chloroallyl aldehyde <=> trans-3-Chloro-2-propene-1-ol. trans-3-Chloro-2-propene-1-ol + NAD+ <=> trans-3-Chloroallyl aldehyde + NADH + H+ (R05233, EC 1.1.1.1). Catalysed by S-(hydroxymethyl)glutathione dehydrogenase / alcohol dehydrogenase: 116489131.
cis-3-Chloroacrylic acid <=> cis-3-Chloroallyl aldehyde. cis-3-Chloroallyl aldehyde + H2O <=> cis-3-Chloroacrylic acid + 2 H+ (R05238, EC 1.2.1.3). Catalysed by aldehyde dehydrogenase (NAD+): ALDH2, 116497197, 116497198.
cis-3-Chloroallyl aldehyde <=> cis-3-Chloro-2-propene-1-ol. cis-3-Chloro-2-propene-1-ol + NAD+ <=> cis-3-Chloroallyl aldehyde + NADH + H+ (R05234, EC 1.1.1.1). Catalysed by S-(hydroxymethyl)glutathione dehydrogenase / alcohol dehydrogenase: 116489131.
Chloroacetic acid <=> Chloroacetaldehyde. Chloroacetaldehyde + NAD+ + H2O <=> Chloroacetic acid + NADH + H+ (R05286, EC 1.2.1.3). Catalysed by aldehyde dehydrogenase (NAD+): ALDH2, 116497197, 116497198.
1-Phosphatidyl-1D-myo-inositol 3,5-bisphosphate <=> 1-Phosphatidyl-1D-myo-inositol 3-phosphate. ATP + 1-Phosphatidyl-1D-myo-inositol 3-phosphate <=> ADP + 1-Phosphatidyl-1D-myo-inositol 3,5-bisphosphate (R05802, EC 2.7.1.150). Catalysed by 1-phosphatidylinositol-3-phosphate 5-kinase: PIKFYVE (116490543).
Sialyl-Tn antigen <=> Tn antigen. CMP-N-acetylneuraminate + Tn antigen <=> CMP + Sialyl-Tn antigen (R05911, EC 2.4.3.3). Catalysed by alpha-N-acetylgalactosaminide alpha-2,6-sialyltransferase (sialyltransferase 7A): ST6GALNAC1.
GT1aalpha <=> GD1a. CMP-N-acetylneuraminate + GD1a <=> CMP + GT1aalpha (R05945). Catalysed by N-acetylgalactosaminide alpha-2,6-sialyltransferase (sialyltransferase 7F): ST6GALNAC6 (116496995).
GQ1balpha <=> GT1b. CMP-N-acetylneuraminate + GT1b <=> CMP + GQ1balpha (R05951). Catalysed by N-acetylgalactosaminide alpha-2,6-sialyltransferase (sialyltransferase 7F): ST6GALNAC6.
GD1a <=> GM1b. CMP-N-acetylneuraminate + GM1b <=> CMP + GD1a (R05959, EC 2.4.3.7). Catalysed by N-acetylgalactosaminide alpha-2,6-sialyltransferase (sialyltransferase 7C): ST6GALNAC3; N-acetylgalactosaminide alpha-2,6-sialyltransferase (sialyltransferase 7D): ST6GALNAC4; N-acetylgalactosaminide alpha-2,6-sialyltransferase (sialyltransferase 7E): ST6GALNAC5 (116492223); N-acetylgalactosaminide alpha-2,6-sialyltransferase (sialyltransferase 7F): ST6GALNAC6.
Forssman antigen <=> Globoside. UDP-N-acetyl-D-galactosamine + Globoside <=> UDP + Forssman antigen (R05965, EC 2.4.1.88). Catalysed by globoside alpha-N-acetylgalactosaminyltransferase: GBGT1.
Forssman antigen <=> Globoside. H2O + Forssman antigen <=> N-Acetyl-D-galactosamine + Globoside (R05966, EC 3.2.1.49). Catalysed by alpha-N-acetylgalactosaminidase: NAGA (116501933).
Sialyl-3-paragloboside <=> IV3NeuAc,III3Fuc-nLc4Cer. GDP-L-fucose + Sialyl-3-paragloboside <=> GDP + IV3NeuAc,III3Fuc-nLc4Cer (R06075, EC 2.4.1.65, 2.4.1.-). Catalysed by galactoside 3(4)-fucosyltransferase 3: FUT6; galactoside alpha-1,3-fucosyltransferase 4: FUT4; galactoside alpha-1,3-fucosyltransferase 7: FUT7 (116496966).
Fuc-Lc4Cer <=> Lc4Cer. GDP-L-fucose + Lc4Cer <=> GDP + Fuc-Lc4Cer (R06155, EC 2.4.1.65). Catalysed by galactoside 3(4)-fucosyltransferase 3: FUT6.

This pathway is Metabolic pathways - Aythya fuligula (tufted duck).
KEGG pathway aful01100
